Quorum sensing - Staphylococcus aureus subsp. aureus ECT-R 2 (MSSA)
KEGG pathway suc02024
Organism: Staphylococcus aureus subsp. aureus ECT-R 2 (MSSA) (Prokaryotes > Bacteria > Bacilli > Staphylococcus)
Genes are placed on KEGG's reference pathway by orthology. The organism may not use every step.
Class: Cellular Processes > Cellular community - prokaryotes

Interactions and regulation (reference wiring, genes placed by orthology):
* Key: -> activation, -| inhibition, => induced expression, =| repressed expression, --- binding, -+- dissociation, ..> indirect effect, -/- lost interaction, ... state change.
* ECTR2_1888 [agrD] is linked to ECTR2_1889 [agrC] via AIP-1/AIP-2/AIP-3
* ECTR2_1889 [agrC] -> ECTR2_1890 [agrA] (phosphorylation)
* ECTR2_1890 [agrA] => ECTR2_1890 [agrA]; ECTR2_1889 [agrC]; ECTR2_1888 [agrD]; ECTR2_1887 [agrB]; ECTR2_1886 [hld]; ECTR2_1029 [psmB]/ECTR2_1030 [psmB]
* ECTR2_1990 [luxS] is linked to R-THMF (relation type not given)
* ECTR2_1887 [agrB] is linked to ECTR2_1889 [agrC] via GBAP
* ECTR2_1890 [agrA] => ECTR2_1642 [sspA] group (ECTR2_1642 [sspA], ECTR2_1645 [sspA], ECTR2_2450 [sspA], ECTR2_904 [sspA])

Genes:
* ECTR2_1990: S-Ribosylhomocysteinase (LuxS) family protein [K07173; EC 4.4.1.21]
* hfq (ECTR2_1161): RNA chaperone Hfq [K03666]
* ECTR2_1224: anthranilate synthase component 1 (Anthranilate synthasecomponent I). domain protein [K01657; EC 4.1.3.27]
* ECTR2_1225: anthranilate synthase component II (Glutamine amido-transferase) [K01658; EC 4.1.3.27]
* ECTR2_1935: response regulator [K07667]
* ECTR2_194: AMP-binding enzyme family protein [K01897; EC 6.2.1.3]
* ribD (ECTR2_1608): riboflavin biosynthesis protein RibD [K11752; EC 3.5.4.26, 1.1.1.193]
* ECTR2_570: conserved hypothetical protein [K09936]
* ECTR2_1888: staphylococcal AgrD family protein [K07800]
* ECTR2_1887: accessory gene regulator B family protein [K07813]
* ECTR2_1889: accessory gene regulator C [K07706; EC 2.7.13.3]
* ECTR2_1890: response regulator [K07707]
* ECTR2_1886: delta lysin family protein [K11039]
* ECTR2_1029: staphylococcus haemolytic family protein [K20337]
* ECTR2_1030: staphylococcus haemolytic family protein [K20337]
* ECTR2_1602: HTH-type transcriptional regulator rot (Repressor of toxins) [K20338]
* ECTR2_845: bacterial extracellular solute-binding proteins, family 5 Middle family protein [K15580]
* ECTR2_841: oligopeptide transport system permease protein oppB [K15581]
* ECTR2_842: oligopeptide transport system permease protein oppC [K15582]
* ECTR2_843: oligopeptide transport ATP-binding protein oppD [K15583]
* oppF (ECTR2_844): oppF [K10823]
* ECTR2_169: RGD-containing lipoprotein [K02035]
* ECTR2_197: bacterial extracellular solute-binding proteins, family 5 Middle family protein [K02035]
* ECTR2_846: bacterial extracellular solute-binding proteins, family 5 Middle family protein [K02035]
* ECTR2_1239: binding-protein-dependent transport system inner membrane component family protein [K02033]
* ECTR2_167: binding-protein-dependent transport system inner membrane component family protein [K02033]
* ECTR2_849: binding-protein-dependent transport system inner membrane component family protein [K02033]
* ECTR2_1238: binding-protein-dependent transport system inner membrane component family protein [K02034]
* ECTR2_168: binding-protein-dependent transport system inner membrane component family protein [K02034]
* ECTR2_850: oligopeptide transport system permease protein appC [K02034]
* ECTR2_1237: ABC transporter family protein [K02031]
* ECTR2_166: glutathione import ATP-binding protein gsiA [K02031]
* ECTR2_847: putative peptide ABC transporter ATP-binding protein y4tR [K02031]
* ECTR2_1236: ABC transporter family protein [K02032]
* ECTR2_848: oligopeptide transport ATP-binding protein appF [K02032]
* lacD (ECTR2_2053): tagatose 1,6-diphosphate aldolase [K01635; EC 4.1.2.40]
* ECTR2_1946: 60Kd inner membrane family protein [K03217]
* ECTR2_1642: serine protease SplF, putative [K01318; EC 3.4.21.19]
* ECTR2_1645: serine protease SplA [K01318; EC 3.4.21.19]
* ECTR2_2450: trypsin family protein [K01318; EC 3.4.21.19]
* ECTR2_904: trypsin family protein [K01318; EC 3.4.21.19]
* ECTR2_882: comK family protein [K02250]
* secD (ECTR2_1485): protein-export membrane protein SecD [K12257]
* secE (ECTR2_489): preprotein translocase, SecE subunit [K03073]
* secG (ECTR2_729): preprotein translocase, SecG subunit [K03075]
* secY (ECTR2_2092): preprotein translocase subunit secY [K03076]
* ECTR2_2507: eubacterial secY family protein [K03076]
* yajC (ECTR2_1486): preprotein translocase, YajC subunit [K03210]
* ECTR2_2503: protein translocase subunit secA [K03070; EC 7.4.2.8]
* secA (ECTR2_703): preprotein translocase, SecA subunit [K03070; EC 7.4.2.8]
* ftsY (ECTR2_1091): signal recognition particle-docking protein FtsY [K03110]
* ffh (ECTR2_1093): signal recognition particle protein [K03106; EC 3.6.5.4]
* sph (ECTR2_1875): sphingomyelin phosphodiesterase [K01114; EC 3.1.4.3]
